One subsystem of Lactobacillus brevis strain SRCM101106 (Tjmoutinho/Lactobacillus), a genome-scale metabolic model of Levilactobacillus brevis: 13 reactions and 8 genes.
The model file names no subsystems; reactions are grouped by the subsystem or pathway that their identifiers have in BiGG, VMH, KEGG or MetaCyc, so a group may be only a fragment of its pathway.

1. UDPglucose 4-epimerase, EC 5.1.3.2
   UDP-glucose ⇌ UDP-galactose  (cytosol)
   Genes: 1580_._127_._peg_._1938

2. UTP:alpha-D-galactose-1-phosphate uridylyltransferase, EC 2.7.7.10
   UTP + D-Galactose 1-phosphate ⇌ PPi + UDP-galactose  (cytosol)
   Genes: 1580_._127_._peg_._1937

3. D-Galactose 6-phosphate ketol-isomerase, EC 5.3.1.26
   6-Phospho-D-galactose ⇌ D-Tagatose 6-phosphate  (cytosol)
   Genes: 1580_._127_._peg_._1765

4. UTP:D-Tagatose 6-phosphate 1-phosphotransferase, EC 2.7.1.11
   UTP + D-Tagatose 6-phosphate ⇌ UDP + H+ + D-Tagatose 1,6-biphosphate  (cytosol)
   Genes: 1580_._127_._peg_._1558 or 1580_._127_._peg_._1736

5. CTP:D-Tagatose 6-phosphate 1-phosphotransferase, EC 2.7.1.11
   CTP + D-Tagatose 6-phosphate ⇌ H+ + CDP + D-Tagatose 1,6-biphosphate  (cytosol)
   Genes: 1580_._127_._peg_._1558 or 1580_._127_._peg_._1736

6. ATP:D-tagatose-6-phosphate 1-phosphotransferase, EC 2.7.1.11, 2.7.1.144, 2.7.1.56
   ATP + D-Tagatose 6-phosphate ⇌ ADP + H+ + D-Tagatose 1,6-biphosphate  (cytosol)
   Genes: (1580_._127_._peg_._1558 or 1580_._127_._peg_._1736) or 1580_._127_._peg_._1939

7. ITP:D-Tagatose 6-phosphate 1-phosphotransferase, EC 2.7.1.11
   ITP + D-Tagatose 6-phosphate ⇌ H+ + IDP + D-Tagatose 1,6-biphosphate  (cytosol)
   Genes: 1580_._127_._peg_._1558 or 1580_._127_._peg_._1736

8. a-galactosidase (stachyose), EC 3.2.1.22
   H2O + Stachyose → Galactose + Melitose  (cytosol)
   Genes: 1580_._127_._peg_._1798

9. melibiose galactohydrolase, EC 3.2.1.22
   H2O + Melibiose ⇌ D-Glucose + Galactose  (cytosol)
   Genes: 1580_._127_._peg_._1798

10. ATP:D-galactose 1-phosphotransferase, EC 2.7.1.6
   ATP + Galactose ⇌ ADP + H+ + D-Galactose 1-phosphate  (cytosol)
   Genes: 1580_._127_._peg_._1939

11. Raffinose galactohydrolase, EC 3.2.1.22
   H2O + Melitose → Sucrose + Galactose  (cytosol)
   Genes: 1580_._127_._peg_._1798

12. sucrose glucohydrolase, EC 3.2.1.10, 3.2.1.20, 3.2.1.48
   H2O + Sucrose → D-Glucose + D-Fructose  (cytosol)
   Genes: 1580_._127_._peg_._138

13. rxn03838, EC 3.2.1.22
   H2O + Manninotriose → Galactose + Melibiose  (cytosol)
   Genes: 1580_._127_._peg_._1798

Subsystem: Galactose metabolism